Peptidoglycan biosynthesis in Nakamurella multipartita DSM 44233
Subsystem of KBase model GCF_000024365.1, a genome-scale metabolic model of Nakamurella multipartita DSM 44233. It holds 7 reactions and 5 genes.
The model file names no subsystems; reactions are grouped by the subsystem or pathway that their identifiers have in BiGG, VMH, KEGG or MetaCyc, so a group may be only a fragment of its pathway.

1. Undecaprenyl-diphosphate phosphohydrolase, EC 3.6.1.27
   H2O + Bactoprenyl diphosphate → Phosphate + 2 H+ + Undecaprenylphosphate  (cytosol)
   Genes: NAMU_RS13705
   KEGG R05627

2. UDPMurAc(oyl-L-Ala-D-gamma-Glu-L-Lys-D-Ala-D-Ala):undecaprenyl-phosphate phospho-N-acetylmuramoyl-pentapeptide-transferase, EC 2.7.8.13
   Undecaprenylphosphate + UDPMurAc(oyl-L-Ala-D-gamma-Glu-L-Lys-D-Ala-D-Ala) ⇌ UMP + MurAc(oyl-L-Ala-D-gamma-Glu-L-Lys-D-Ala-D-Ala)-diphospho- undecaprenol  (cytosol)
   Genes: NAMU_RS19435
   KEGG R05629

3. UDP-N-acetylmuramoyl-L-alanyl-gamma-D-glutamyl-meso-2,6-diaminopimeloyl-D-alanyl-D-alanine:undecaprenyl-phosphate phospho-N-acetylmuramoyl-pentapeptide-transferase, EC 2.7.8.13
   Undecaprenylphosphate + UDP-N-acetylmuramoyl-L-alanyl-D-glutamyl-6-carboxy-L-lysyl-D-alanyl- D-alanine ⇌ UMP + Undecaprenyl-diphospho-N-acetylmuramoyl-L-alanyl-D-glutamyl-meso-2-6-diaminopimeloyl-D-alanyl-D-alanine  (cytosol)
   Genes: NAMU_RS19435
   KEGG R05630

4. UDP-N-acetyl-D-glucosamine:undecaprenyl-diphospho-N-acetylmuramoyl-L-alanyl-gamma-D-glutamyl-meso-2,6-diaminopimeloyl-D-alanyl-D-alanine 4-beta-N-acetylglucosaminlytransferase, EC 2.4.1.227
   UDP-N-acetylglucosamine + Undecaprenyl-diphospho-N-acetylmuramoyl-L-alanyl-D-glutamyl-meso-2-6-diaminopimeloyl-D-alanyl-D-alanine ⇌ UDP + Undecaprenyl-diphospho-N-acetylmuramoyl--N-acetylglucosamine-L-ala-D-glu-meso-2-6-diaminopimeloyl-D-ala-D-ala  (cytosol)
   Genes: NAMU_RS19420
   KEGG R05032

5. Undecaprenyl-diphospho-N-acetylmuramoyl-(N-acetylglucosamine)-, EC 6.3.1.2
   ATP + NH3 + Undecaprenyl-diphospho-N-acetylmuramoyl--N-acetylglucosamine-L-ala-D-glu-meso-2-6-diaminopimeloyl-D-ala-D-ala → ADP + Phosphate + H+ + Undecaprenyl-diphospho-N-acetylmuramoyl-(N-acetylglucosamine)-L-alanyl-D-glutaminyl-meso-2,6-diaminopimeloyl-D-alanyl-D-alanine  (cytosol)
   Genes: NAMU_RS16125 and NAMU_RS09565

6. UDP-N-acetyl-D-glucosamine:N-acetyl-alpha-D-muramyl(oyl-L-Ala-gamma-D-Glu-L-Lys-D-Ala-D-Ala)-diphosphoundecaprenol 4-beta-N-acetylglucosaminlytransferase, EC 2.4.1.227
   UDP-N-acetylglucosamine + MurAc(oyl-L-Ala-D-gamma-Glu-L-Lys-D-Ala-D-Ala)-diphospho- undecaprenol ⇌ UDP + Undecaprenyl-diphospho-N-acetylmuramoyl-(N-acetylglucosamine)-L-alanyl-gamma-D-glutamyl-L-lysyl-D-alanyl-D-alanine  (cytosol)
   Genes: NAMU_RS19420
   KEGG R05662

7. Undecaprenyl-diphospho-N-acetylmuramoyl-(N-acetylglucosamine)-L-alanyl-gamma-D-glutamyl-L-lysyl-D-alanyl-D-alanine:ammonia ligase (ADP-forming), EC 6.3.5.-
   ATP + NH3 + Undecaprenyl-diphospho-N-acetylmuramoyl-(N-acetylglucosamine)-L-alanyl-gamma-D-glutamyl-L-lysyl-D-alanyl-D-alanine → ADP + Phosphate + H+ + Undecaprenyl-diphospho-N-acetylmuramoyl-(N-acetylglucosamine)-L-alanyl-D-isoglutaminyl-L-lysyl-D-alanyl-D-alanine  (cytosol)
   Genes: NAMU_RS16125 and NAMU_RS09565
   KEGG R05030

Genes: NAMU_RS19420, NAMU_RS19435, NAMU_RS16125, NAMU_RS09565, NAMU_RS13705